One subsystem of modelKMX_Humantransferin (edkerk/pcSecYeastSpecies), a genome-scale metabolic model of an organism or community that the file does not name: 21470 reactions and 269 genes (part 91 of 97).
The model file names no subsystems; reactions are grouped by the subsystem or pathway that their identifiers have in BiGG, VMH, KEGG or MetaCyc, so a group may be only a fragment of its pathway.

19445. diffusion: L-aspartate [e]<=>[c]
   L-aspartate [cytoplasm] -> L-aspartate [extracellular]
   Genes: KLMA_20691

19446. diffusion: L-aspartate [e]<=>[c]
   L-aspartate [extracellular] -> L-aspartate [cytoplasm]
   Genes: KLMA_50592

19447. diffusion: L-aspartate [e]<=>[c]
   L-aspartate [cytoplasm] -> L-aspartate [extracellular]
   Genes: KLMA_60040

19448. diffusion: L-aspartate [e]<=>[c]
   L-aspartate [extracellular] -> L-aspartate [cytoplasm]
   Genes: KLMA_10712

19449. diffusion: L-aspartate [e]<=>[c]
   L-aspartate [cytoplasm] -> L-aspartate [extracellular]
   Genes: KLMA_20459

19450. diffusion: L-aspartate [e]<=>[c]
   L-aspartate [extracellular] -> L-aspartate [cytoplasm]
   Genes: KLMA_50274

19451. diffusion: L-aspartate [e]<=>[c]
   L-aspartate [cytoplasm] -> L-aspartate [extracellular]
   Genes: KLMA_80367

19452. diffusion: L-aspartate [e]<=>[c]
   L-aspartate [cytoplasm] -> L-aspartate [extracellular]
   Genes: KLMA_50592

19453. diffusion: L-aspartate [e]<=>[c]
   L-aspartate [cytoplasm] -> L-aspartate [extracellular]
   Genes: KLMA_10712

19454. diffusion: L-aspartate [e]<=>[c]
   L-aspartate [cytoplasm] -> L-aspartate [extracellular]
   Genes: KLMA_50274

19455. diffusion: L-aspartate [m]<=>[c]
   L-aspartate [cytoplasm] -> L-aspartate [mitochondrion]
   Genes: KLMA_60040

19456. diffusion: L-aspartate [m]<=>[c]
   L-aspartate [mitochondrion] -> L-aspartate [cytoplasm]
   Genes: KLMA_60040

19457. diffusion: L-aspartate [m]=>[c]
   L-aspartate [mitochondrion] -> L-aspartate [cytoplasm]
   Genes: KLMA_30208

19458. symport: H+, L-isoleucine [e]=>[c]
   H+ [extracellular] + L-isoleucine [extracellular] -> H+ [cytoplasm] + L-isoleucine [cytoplasm]
   Genes: KLMA_20681

19459. antiport: H+ vs L-isoleucine [e]<=>[c]
   L-isoleucine [cytoplasm] + H+ [extracellular] -> H+ [cytoplasm] + L-isoleucine [extracellular]
   Genes: KLMA_10532

19460. symport: H+, L-isoleucine [e]=>[c]
   H+ [extracellular] + L-isoleucine [extracellular] -> H+ [cytoplasm] + L-isoleucine [cytoplasm]
   Genes: KLMA_60557

19461. antiport: H+ vs L-isoleucine [e]<=>[c]
   L-isoleucine [cytoplasm] + H+ [extracellular] -> H+ [cytoplasm] + L-isoleucine [extracellular]
   Genes: KLMA_40123

19462. antiport: H+ vs L-isoleucine [e]<=>[c]
   H+ [cytoplasm] + L-isoleucine [extracellular] -> L-isoleucine [cytoplasm] + H+ [extracellular]
   Genes: KLMA_10532

19463. antiport: H+ vs L-isoleucine [e]<=>[c]
   L-isoleucine [cytoplasm] + H+ [extracellular] -> H+ [cytoplasm] + L-isoleucine [extracellular]
   Genes: KLMA_60074

19464. antiport: H+ vs L-isoleucine [e]<=>[c]
   H+ [cytoplasm] + L-isoleucine [extracellular] -> L-isoleucine [cytoplasm] + H+ [extracellular]
   Genes: KLMA_40123

19465. antiport: H+ vs L-isoleucine [e]<=>[c]
   L-isoleucine [cytoplasm] + H+ [extracellular] -> H+ [cytoplasm] + L-isoleucine [extracellular]
   Genes: KLMA_10394

19466. antiport: H+ vs L-isoleucine [e]<=>[c]
   H+ [cytoplasm] + L-isoleucine [extracellular] -> L-isoleucine [cytoplasm] + H+ [extracellular]
   Genes: KLMA_60074

19467. antiport: H+ vs L-isoleucine [e]<=>[c]
   L-isoleucine [cytoplasm] + H+ [extracellular] -> H+ [cytoplasm] + L-isoleucine [extracellular]
   Genes: KLMA_10071

19468. antiport: H+ vs L-isoleucine [e]<=>[c]
   H+ [cytoplasm] + L-isoleucine [extracellular] -> L-isoleucine [cytoplasm] + H+ [extracellular]
   Genes: KLMA_10394

19469. antiport: H+ vs L-isoleucine [e]<=>[c]
   L-isoleucine [cytoplasm] + H+ [extracellular] -> H+ [cytoplasm] + L-isoleucine [extracellular]
   Genes: KLMA_80054

19470. antiport: H+ vs L-isoleucine [e]<=>[c]
   H+ [cytoplasm] + L-isoleucine [extracellular] -> L-isoleucine [cytoplasm] + H+ [extracellular]
   Genes: KLMA_10071

19471. antiport: H+ vs L-isoleucine [e]<=>[c]
   L-isoleucine [cytoplasm] + H+ [extracellular] -> H+ [cytoplasm] + L-isoleucine [extracellular]
   Genes: KLMA_20366

19472. antiport: H+ vs L-isoleucine [e]<=>[c]
   H+ [cytoplasm] + L-isoleucine [extracellular] -> L-isoleucine [cytoplasm] + H+ [extracellular]
   Genes: KLMA_80054

19473. antiport: H+ vs L-isoleucine [e]<=>[c]
   L-isoleucine [cytoplasm] + H+ [extracellular] -> H+ [cytoplasm] + L-isoleucine [extracellular]
   Genes: KLMA_30073

19474. antiport: H+ vs L-isoleucine [e]<=>[c]
   H+ [cytoplasm] + L-isoleucine [extracellular] -> L-isoleucine [cytoplasm] + H+ [extracellular]
   Genes: KLMA_20366

19475. antiport: H+ vs L-isoleucine [e]<=>[c]
   L-isoleucine [cytoplasm] + H+ [extracellular] -> H+ [cytoplasm] + L-isoleucine [extracellular]
   Genes: KLMA_80416

19476. antiport: H+ vs L-isoleucine [e]<=>[c]
   H+ [cytoplasm] + L-isoleucine [extracellular] -> L-isoleucine [cytoplasm] + H+ [extracellular]
   Genes: KLMA_30073

19477. antiport: H+ vs L-isoleucine [e]<=>[c]
   L-isoleucine [cytoplasm] + H+ [extracellular] -> H+ [cytoplasm] + L-isoleucine [extracellular]
   Genes: KLMA_50232

19478. antiport: H+ vs L-isoleucine [e]<=>[c]
   H+ [cytoplasm] + L-isoleucine [extracellular] -> L-isoleucine [cytoplasm] + H+ [extracellular]
   Genes: KLMA_80416

19479. diffusion: L-isoleucine [e]<=>[c]
   L-isoleucine [cytoplasm] -> L-isoleucine [extracellular]
   Genes: KLMA_10311

19480. antiport: H+ vs L-isoleucine [e]<=>[c]
   H+ [cytoplasm] + L-isoleucine [extracellular] -> L-isoleucine [cytoplasm] + H+ [extracellular]
   Genes: KLMA_50232

19481. diffusion: L-isoleucine [e]<=>[c]
   L-isoleucine [extracellular] -> L-isoleucine [cytoplasm]
   Genes: KLMA_10311

19482. symport: H+, L-leucine [e]=>[c]
   H+ [extracellular] + L-leucine [extracellular] -> H+ [cytoplasm] + L-leucine [cytoplasm]
   Genes: KLMA_50040

19483. antiport: H+ vs L-leucine [e]<=>[c]
   L-leucine [cytoplasm] + H+ [extracellular] -> H+ [cytoplasm] + L-leucine [extracellular]
   Genes: KLMA_10532

19484. symport: H+, L-leucine [e]=>[c]
   H+ [extracellular] + L-leucine [extracellular] -> H+ [cytoplasm] + L-leucine [cytoplasm]
   Genes: KLMA_10005

19485. antiport: H+ vs L-leucine [e]<=>[c]
   L-leucine [cytoplasm] + H+ [extracellular] -> H+ [cytoplasm] + L-leucine [extracellular]
   Genes: KLMA_40123

19486. symport: H+, L-leucine [e]=>[c]
   H+ [extracellular] + L-leucine [extracellular] -> H+ [cytoplasm] + L-leucine [cytoplasm]
   Genes: KLMA_20833

19487. antiport: H+ vs L-leucine [e]<=>[c]
   L-leucine [cytoplasm] + H+ [extracellular] -> H+ [cytoplasm] + L-leucine [extracellular]
   Genes: KLMA_60074

19488. symport: H+, L-leucine [e]=>[c]
   H+ [extracellular] + L-leucine [extracellular] -> H+ [cytoplasm] + L-leucine [cytoplasm]
   Genes: KLMA_50637

19489. antiport: H+ vs L-leucine [e]<=>[c]
   L-leucine [cytoplasm] + H+ [extracellular] -> H+ [cytoplasm] + L-leucine [extracellular]
   Genes: KLMA_10394

19490. symport: H+, L-leucine [e]=>[c]
   H+ [extracellular] + L-leucine [extracellular] -> H+ [cytoplasm] + L-leucine [cytoplasm]
   Genes: KLMA_10106

19491. antiport: H+ vs L-leucine [e]<=>[c]
   L-leucine [cytoplasm] + H+ [extracellular] -> H+ [cytoplasm] + L-leucine [extracellular]
   Genes: KLMA_10071

19492. symport: H+, L-leucine [e]=>[c]
   H+ [extracellular] + L-leucine [extracellular] -> H+ [cytoplasm] + L-leucine [cytoplasm]
   Genes: KLMA_60074

19493. antiport: H+ vs L-leucine [e]<=>[c]
   L-leucine [cytoplasm] + H+ [extracellular] -> H+ [cytoplasm] + L-leucine [extracellular]
   Genes: KLMA_80054

19494. symport: H+, L-leucine [e]=>[c]
   H+ [extracellular] + L-leucine [extracellular] -> H+ [cytoplasm] + L-leucine [cytoplasm]
   Genes: KLMA_10394

19495. antiport: H+ vs L-leucine [e]<=>[c]
   L-leucine [cytoplasm] + H+ [extracellular] -> H+ [cytoplasm] + L-leucine [extracellular]
   Genes: KLMA_20366

19496. symport: H+, L-leucine [e]=>[c]
   H+ [extracellular] + L-leucine [extracellular] -> H+ [cytoplasm] + L-leucine [cytoplasm]
   Genes: KLMA_10071

19497. antiport: H+ vs L-leucine [e]<=>[c]
   L-leucine [cytoplasm] + H+ [extracellular] -> H+ [cytoplasm] + L-leucine [extracellular]
   Genes: KLMA_30073

19498. symport: H+, L-leucine [e]=>[c]
   H+ [extracellular] + L-leucine [extracellular] -> H+ [cytoplasm] + L-leucine [cytoplasm]
   Genes: KLMA_80054

19499. antiport: H+ vs L-leucine [e]<=>[c]
   L-leucine [cytoplasm] + H+ [extracellular] -> H+ [cytoplasm] + L-leucine [extracellular]
   Genes: KLMA_80416

19500. symport: H+, L-leucine [e]=>[c]
   H+ [extracellular] + L-leucine [extracellular] -> H+ [cytoplasm] + L-leucine [cytoplasm]
   Genes: KLMA_30509

19501. antiport: H+ vs L-leucine [e]<=>[c]
   L-leucine [cytoplasm] + H+ [extracellular] -> H+ [cytoplasm] + L-leucine [extracellular]
   Genes: KLMA_50232

19502. symport: H+, L-leucine [e]=>[c]
   H+ [extracellular] + L-leucine [extracellular] -> H+ [cytoplasm] + L-leucine [cytoplasm]
   Genes: KLMA_10107

19503. diffusion: L-leucine [e]<=>[c]
   L-leucine [cytoplasm] -> L-leucine [extracellular]
   Genes: KLMA_10053

19504. symport: H+, L-leucine [e]=>[c]
   H+ [extracellular] + L-leucine [extracellular] -> H+ [cytoplasm] + L-leucine [cytoplasm]
   Genes: KLMA_70214

19505. symport: H+, L-leucine [e]=>[c]
   H+ [extracellular] + L-leucine [extracellular] -> H+ [cytoplasm] + L-leucine [cytoplasm]
   Genes: KLMA_30073

19506. symport: H+, L-leucine [e]=>[c]
   H+ [extracellular] + L-leucine [extracellular] -> H+ [cytoplasm] + L-leucine [cytoplasm]
   Genes: KLMA_80416

19507. symport: H+, L-leucine [e]=>[c]
   H+ [extracellular] + L-leucine [extracellular] -> H+ [cytoplasm] + L-leucine [cytoplasm]
   Genes: KLMA_30017

19508. symport: H+, L-leucine [e]=>[c]
   H+ [extracellular] + L-leucine [extracellular] -> H+ [cytoplasm] + L-leucine [cytoplasm]
   Genes: KLMA_60221

19509. symport: H+, L-leucine [e]=>[c]
   H+ [extracellular] + L-leucine [extracellular] -> H+ [cytoplasm] + L-leucine [cytoplasm]
   Genes: KLMA_50232

19510. symport: H+, L-leucine [e]=>[c]
   H+ [extracellular] + L-leucine [extracellular] -> H+ [cytoplasm] + L-leucine [cytoplasm]
   Genes: KLMA_30352

19511. symport: H+, L-leucine [e]=>[c]
   H+ [extracellular] + L-leucine [extracellular] -> H+ [cytoplasm] + L-leucine [cytoplasm]
   Genes: KLMA_50507

19512. symport: H+, L-leucine [e]=>[c]
   H+ [extracellular] + L-leucine [extracellular] -> H+ [cytoplasm] + L-leucine [cytoplasm]
   Genes: KLMA_10532

19513. symport: H+, L-leucine [e]=>[c]
   H+ [extracellular] + L-leucine [extracellular] -> H+ [cytoplasm] + L-leucine [cytoplasm]
   Genes: KLMA_10386

19514. symport: H+, L-leucine [e]=>[c]
   H+ [extracellular] + L-leucine [extracellular] -> H+ [cytoplasm] + L-leucine [cytoplasm]
   Genes: KLMA_70384

19515. symport: H+, L-leucine [e]=>[c]
   H+ [extracellular] + L-leucine [extracellular] -> H+ [cytoplasm] + L-leucine [cytoplasm]
   Genes: KLMA_20681

19516. symport: H+, L-leucine [e]=>[c]
   H+ [extracellular] + L-leucine [extracellular] -> H+ [cytoplasm] + L-leucine [cytoplasm]
   Genes: KLMA_80006

19517. symport: H+, L-leucine [e]=>[c]
   H+ [extracellular] + L-leucine [extracellular] -> H+ [cytoplasm] + L-leucine [cytoplasm]
   Genes: KLMA_80007

19518. symport: H+, L-leucine [e]=>[c]
   H+ [extracellular] + L-leucine [extracellular] -> H+ [cytoplasm] + L-leucine [cytoplasm]
   Genes: KLMA_60557

19519. symport: H+, L-leucine [e]=>[c]
   H+ [extracellular] + L-leucine [extracellular] -> H+ [cytoplasm] + L-leucine [cytoplasm]
   Genes: KLMA_10102

19520. symport: H+, L-leucine [e]=>[c]
   H+ [extracellular] + L-leucine [extracellular] -> H+ [cytoplasm] + L-leucine [cytoplasm]
   Genes: KLMA_70424

19521. symport: H+, L-leucine [e]=>[c]
   H+ [extracellular] + L-leucine [extracellular] -> H+ [cytoplasm] + L-leucine [cytoplasm]
   Genes: KLMA_80233

19522. symport: H+, L-leucine [e]=>[c]
   H+ [extracellular] + L-leucine [extracellular] -> H+ [cytoplasm] + L-leucine [cytoplasm]
   Genes: KLMA_70152

19523. symport: H+, L-leucine [e]=>[c]
   H+ [extracellular] + L-leucine [extracellular] -> H+ [cytoplasm] + L-leucine [cytoplasm]
   Genes: KLMA_80122

19524. symport: H+, L-leucine [e]=>[c]
   H+ [extracellular] + L-leucine [extracellular] -> H+ [cytoplasm] + L-leucine [cytoplasm]
   Genes: KLMA_40123

19525. antiport: H+ vs L-leucine [e]<=>[c]
   H+ [cytoplasm] + L-leucine [extracellular] -> L-leucine [cytoplasm] + H+ [extracellular]
   Genes: KLMA_10532

19526. antiport: H+ vs L-leucine [e]<=>[c]
   H+ [cytoplasm] + L-leucine [extracellular] -> L-leucine [cytoplasm] + H+ [extracellular]
   Genes: KLMA_40123

19527. antiport: H+ vs L-leucine [e]<=>[c]
   H+ [cytoplasm] + L-leucine [extracellular] -> L-leucine [cytoplasm] + H+ [extracellular]
   Genes: KLMA_60074

19528. antiport: H+ vs L-leucine [e]<=>[c]
   H+ [cytoplasm] + L-leucine [extracellular] -> L-leucine [cytoplasm] + H+ [extracellular]
   Genes: KLMA_10394

19529. antiport: H+ vs L-leucine [e]<=>[c]
   H+ [cytoplasm] + L-leucine [extracellular] -> L-leucine [cytoplasm] + H+ [extracellular]
   Genes: KLMA_10071

19530. antiport: H+ vs L-leucine [e]<=>[c]
   H+ [cytoplasm] + L-leucine [extracellular] -> L-leucine [cytoplasm] + H+ [extracellular]
   Genes: KLMA_80054

19531. antiport: H+ vs L-leucine [e]<=>[c]
   H+ [cytoplasm] + L-leucine [extracellular] -> L-leucine [cytoplasm] + H+ [extracellular]
   Genes: KLMA_20366

19532. antiport: H+ vs L-leucine [e]<=>[c]
   H+ [cytoplasm] + L-leucine [extracellular] -> L-leucine [cytoplasm] + H+ [extracellular]
   Genes: KLMA_30073

19533. antiport: H+ vs L-leucine [e]<=>[c]
   H+ [cytoplasm] + L-leucine [extracellular] -> L-leucine [cytoplasm] + H+ [extracellular]
   Genes: KLMA_80416

19534. antiport: H+ vs L-leucine [e]<=>[c]
   H+ [cytoplasm] + L-leucine [extracellular] -> L-leucine [cytoplasm] + H+ [extracellular]
   Genes: KLMA_50232

19535. diffusion: L-leucine [e]<=>[c]
   L-leucine [extracellular] -> L-leucine [cytoplasm]
   Genes: KLMA_10053

19536. symport: H+, lactose [e]<=>[c]
   H+ [extracellular] + lactose [extracellular] -> H+ [cytoplasm] + lactose [cytoplasm]
   Genes: KLMA_50362

19537. symport: H+, lactose [e]<=>[c]
   H+ [cytoplasm] + lactose [cytoplasm] -> H+ [extracellular] + lactose [extracellular]
   Genes: KLMA_50362

19538. symport: H+, lactose [e]<=>[c]
   H+ [extracellular] + lactose [extracellular] -> H+ [cytoplasm] + lactose [cytoplasm]
   Genes: KLMA_20580

19539. symport: H+, lactose [e]<=>[c]
   H+ [cytoplasm] + lactose [cytoplasm] -> H+ [extracellular] + lactose [extracellular]
   Genes: KLMA_20580

19540. symport: H+, lactose [e]<=>[c]
   H+ [extracellular] + lactose [extracellular] -> H+ [cytoplasm] + lactose [cytoplasm]
   Genes: KLMA_20830

19541. symport: H+, lactose [e]<=>[c]
   H+ [cytoplasm] + lactose [cytoplasm] -> H+ [extracellular] + lactose [extracellular]
   Genes: KLMA_20830

19542. symport: H+, lactose [e]<=>[c]
   H+ [extracellular] + lactose [extracellular] -> H+ [cytoplasm] + lactose [cytoplasm]
   Genes: KLMA_30010

19543. symport: H+, lactose [e]<=>[c]
   H+ [cytoplasm] + lactose [cytoplasm] -> H+ [extracellular] + lactose [extracellular]
   Genes: KLMA_30010

19544. symport: H+, lactose [e]<=>[c]
   H+ [extracellular] + lactose [extracellular] -> H+ [cytoplasm] + lactose [cytoplasm]
   Genes: KLMA_30728

19545. symport: H+, lactose [e]<=>[c]
   H+ [cytoplasm] + lactose [cytoplasm] -> H+ [extracellular] + lactose [extracellular]
   Genes: KLMA_30728

19546. symport: H+, lactose [e]<=>[c]
   H+ [extracellular] + lactose [extracellular] -> H+ [cytoplasm] + lactose [cytoplasm]
   Genes: KLMA_80005

19547. symport: H+, lactose [e]<=>[c]
   H+ [cytoplasm] + lactose [cytoplasm] -> H+ [extracellular] + lactose [extracellular]
   Genes: KLMA_80005

19548. symport: H+, lactose [e]<=>[c]
   H+ [extracellular] + lactose [extracellular] -> H+ [cytoplasm] + lactose [cytoplasm]
   Genes: KLMA_20638

19549. symport: H+, lactose [e]<=>[c]
   H+ [cytoplasm] + lactose [cytoplasm] -> H+ [extracellular] + lactose [extracellular]
   Genes: KLMA_20638

19550. symport: H+, lactose [e]<=>[c]
   H+ [extracellular] + lactose [extracellular] -> H+ [cytoplasm] + lactose [cytoplasm]
   Genes: KLMA_50363

19551. symport: H+, lactose [e]<=>[c]
   H+ [cytoplasm] + lactose [cytoplasm] -> H+ [extracellular] + lactose [extracellular]
   Genes: KLMA_50363

19552. symport: H+, lactose [e]<=>[c]
   H+ [extracellular] + lactose [extracellular] -> H+ [cytoplasm] + lactose [cytoplasm]
   Genes: KLMA_50364

19553. symport: H+, lactose [e]<=>[c]
   H+ [cytoplasm] + lactose [cytoplasm] -> H+ [extracellular] + lactose [extracellular]
   Genes: KLMA_50364

19554. symport: H+, lactose [e]<=>[c]
   H+ [extracellular] + lactose [extracellular] -> H+ [cytoplasm] + lactose [cytoplasm]
   Genes: KLMA_60507

19555. symport: H+, lactose [e]<=>[c]
   H+ [cytoplasm] + lactose [cytoplasm] -> H+ [extracellular] + lactose [extracellular]
   Genes: KLMA_60507

19556. symport: H+, lactose [e]<=>[c]
   H+ [extracellular] + lactose [extracellular] -> H+ [cytoplasm] + lactose [cytoplasm]
   Genes: KLMA_10545

19557. symport: H+, lactose [e]<=>[c]
   H+ [cytoplasm] + lactose [cytoplasm] -> H+ [extracellular] + lactose [extracellular]
   Genes: KLMA_10545

19558. symport: H+, lactose [e]<=>[c]
   H+ [extracellular] + lactose [extracellular] -> H+ [cytoplasm] + lactose [cytoplasm]
   Genes: KLMA_30607

19559. symport: H+, lactose [e]<=>[c]
   H+ [cytoplasm] + lactose [cytoplasm] -> H+ [extracellular] + lactose [extracellular]
   Genes: KLMA_30607

19560. symport: H+, lactose [e]<=>[c]
   H+ [extracellular] + lactose [extracellular] -> H+ [cytoplasm] + lactose [cytoplasm]
   Genes: KLMA_60180

19561. symport: H+, lactose [e]<=>[c]
   H+ [cytoplasm] + lactose [cytoplasm] -> H+ [extracellular] + lactose [extracellular]
   Genes: KLMA_60180

19562. symport: H+, lactose [e]<=>[c]
   H+ [extracellular] + lactose [extracellular] -> H+ [cytoplasm] + lactose [cytoplasm]
   Genes: KLMA_70145

19563. symport: H+, lactose [e]<=>[c]
   H+ [cytoplasm] + lactose [cytoplasm] -> H+ [extracellular] + lactose [extracellular]
   Genes: KLMA_70145

19564. symport: H+, lactose [e]<=>[c]
   H+ [extracellular] + lactose [extracellular] -> H+ [cytoplasm] + lactose [cytoplasm]
   Genes: KLMA_80101

19565. symport: H+, lactose [e]<=>[c]
   H+ [cytoplasm] + lactose [cytoplasm] -> H+ [extracellular] + lactose [extracellular]
   Genes: KLMA_80101

19566. symport: H+, lactose [e]<=>[c]
   H+ [extracellular] + lactose [extracellular] -> H+ [cytoplasm] + lactose [cytoplasm]
   Genes: KLMA_10546

19567. symport: H+, lactose [e]<=>[c]
   H+ [cytoplasm] + lactose [cytoplasm] -> H+ [extracellular] + lactose [extracellular]
   Genes: KLMA_10546

19568. symport: H+, lactose [e]<=>[c]
   H+ [extracellular] + lactose [extracellular] -> H+ [cytoplasm] + lactose [cytoplasm]
   Genes: KLMA_10547

19569. symport: H+, lactose [e]<=>[c]
   H+ [cytoplasm] + lactose [cytoplasm] -> H+ [extracellular] + lactose [extracellular]
   Genes: KLMA_10547

19570. symport: H+, lactose [e]<=>[c]
   H+ [extracellular] + lactose [extracellular] -> H+ [cytoplasm] + lactose [cytoplasm]
   Genes: KLMA_50032

19571. symport: H+, lactose [e]<=>[c]
   H+ [cytoplasm] + lactose [cytoplasm] -> H+ [extracellular] + lactose [extracellular]
   Genes: KLMA_50032

19572. symport: H+, lactose [e]<=>[c]
   H+ [extracellular] + lactose [extracellular] -> H+ [cytoplasm] + lactose [cytoplasm]
   Genes: KLMA_80389

19573. symport: H+, lactose [e]<=>[c]
   H+ [cytoplasm] + lactose [cytoplasm] -> H+ [extracellular] + lactose [extracellular]
   Genes: KLMA_80389

19574. symport: H+, lactose [e]<=>[c]
   H+ [extracellular] + lactose [extracellular] -> H+ [cytoplasm] + lactose [cytoplasm]
   Genes: KLMA_70003

19575. symport: H+, lactose [e]<=>[c]
   H+ [cytoplasm] + lactose [cytoplasm] -> H+ [extracellular] + lactose [extracellular]
   Genes: KLMA_70003

19576. symport: H+, lactose [e]<=>[c]
   H+ [extracellular] + lactose [extracellular] -> H+ [cytoplasm] + lactose [cytoplasm]
   Genes: KLMA_80273

19577. symport: H+, lactose [e]<=>[c]
   H+ [cytoplasm] + lactose [cytoplasm] -> H+ [extracellular] + lactose [extracellular]
   Genes: KLMA_80273

19578. symport: H+, lactose [e]<=>[c]
   H+ [extracellular] + lactose [extracellular] -> H+ [cytoplasm] + lactose [cytoplasm]
   Genes: KLMA_50360

19579. symport: H+, lactose [e]<=>[c]
   H+ [cytoplasm] + lactose [cytoplasm] -> H+ [extracellular] + lactose [extracellular]
   Genes: KLMA_50360

19580. symport: H+, lactose [e]<=>[c]
   H+ [extracellular] + lactose [extracellular] -> H+ [cytoplasm] + lactose [cytoplasm]
   Genes: KLMA_50361

19581. symport: H+, lactose [e]<=>[c]
   H+ [cytoplasm] + lactose [cytoplasm] -> H+ [extracellular] + lactose [extracellular]
   Genes: KLMA_50361

19582. symport: H+, maltose [e]<=>[c]
   H+ [extracellular] + maltose [extracellular] -> H+ [cytoplasm] + maltose [cytoplasm]
   Genes: KLMA_50362

19583. symport: H+, maltose [e]<=>[c]
   H+ [cytoplasm] + maltose [cytoplasm] -> H+ [extracellular] + maltose [extracellular]
   Genes: KLMA_50362

19584. symport: H+, maltose [e]<=>[c]
   H+ [extracellular] + maltose [extracellular] -> H+ [cytoplasm] + maltose [cytoplasm]
   Genes: KLMA_20580

19585. symport: H+, maltose [e]<=>[c]
   H+ [cytoplasm] + maltose [cytoplasm] -> H+ [extracellular] + maltose [extracellular]
   Genes: KLMA_20580

19586. symport: H+, maltose [e]<=>[c]
   H+ [extracellular] + maltose [extracellular] -> H+ [cytoplasm] + maltose [cytoplasm]
   Genes: KLMA_20830

19587. symport: H+, maltose [e]<=>[c]
   H+ [cytoplasm] + maltose [cytoplasm] -> H+ [extracellular] + maltose [extracellular]
   Genes: KLMA_20830

19588. symport: H+, maltose [e]<=>[c]
   H+ [extracellular] + maltose [extracellular] -> H+ [cytoplasm] + maltose [cytoplasm]
   Genes: KLMA_30010

19589. symport: H+, maltose [e]<=>[c]
   H+ [cytoplasm] + maltose [cytoplasm] -> H+ [extracellular] + maltose [extracellular]
   Genes: KLMA_30010

19590. symport: H+, maltose [e]<=>[c]
   H+ [extracellular] + maltose [extracellular] -> H+ [cytoplasm] + maltose [cytoplasm]
   Genes: KLMA_30728

19591. symport: H+, maltose [e]<=>[c]
   H+ [cytoplasm] + maltose [cytoplasm] -> H+ [extracellular] + maltose [extracellular]
   Genes: KLMA_30728

19592. symport: H+, maltose [e]<=>[c]
   H+ [extracellular] + maltose [extracellular] -> H+ [cytoplasm] + maltose [cytoplasm]
   Genes: KLMA_80005

19593. symport: H+, maltose [e]<=>[c]
   H+ [cytoplasm] + maltose [cytoplasm] -> H+ [extracellular] + maltose [extracellular]
   Genes: KLMA_80005

19594. symport: H+, maltose [e]<=>[c]
   H+ [extracellular] + maltose [extracellular] -> H+ [cytoplasm] + maltose [cytoplasm]
   Genes: KLMA_20638

19595. symport: H+, maltose [e]<=>[c]
   H+ [cytoplasm] + maltose [cytoplasm] -> H+ [extracellular] + maltose [extracellular]
   Genes: KLMA_20638

19596. symport: H+, maltose [e]<=>[c]
   H+ [extracellular] + maltose [extracellular] -> H+ [cytoplasm] + maltose [cytoplasm]
   Genes: KLMA_50363

19597. symport: H+, maltose [e]<=>[c]
   H+ [cytoplasm] + maltose [cytoplasm] -> H+ [extracellular] + maltose [extracellular]
   Genes: KLMA_50363

19598. symport: H+, maltose [e]<=>[c]
   H+ [extracellular] + maltose [extracellular] -> H+ [cytoplasm] + maltose [cytoplasm]
   Genes: KLMA_50364

19599. symport: H+, maltose [e]<=>[c]
   H+ [cytoplasm] + maltose [cytoplasm] -> H+ [extracellular] + maltose [extracellular]
   Genes: KLMA_50364

19600. symport: H+, maltose [e]<=>[c]
   H+ [extracellular] + maltose [extracellular] -> H+ [cytoplasm] + maltose [cytoplasm]
   Genes: KLMA_60507

19601. symport: H+, maltose [e]<=>[c]
   H+ [cytoplasm] + maltose [cytoplasm] -> H+ [extracellular] + maltose [extracellular]
   Genes: KLMA_60507

19602. symport: H+, maltose [e]<=>[c]
   H+ [extracellular] + maltose [extracellular] -> H+ [cytoplasm] + maltose [cytoplasm]
   Genes: KLMA_10545

19603. symport: H+, maltose [e]<=>[c]
   H+ [cytoplasm] + maltose [cytoplasm] -> H+ [extracellular] + maltose [extracellular]
   Genes: KLMA_10545

19604. symport: H+, maltose [e]<=>[c]
   H+ [extracellular] + maltose [extracellular] -> H+ [cytoplasm] + maltose [cytoplasm]
   Genes: KLMA_30607

19605. symport: H+, maltose [e]<=>[c]
   H+ [cytoplasm] + maltose [cytoplasm] -> H+ [extracellular] + maltose [extracellular]
   Genes: KLMA_30607

19606. symport: H+, maltose [e]<=>[c]
   H+ [extracellular] + maltose [extracellular] -> H+ [cytoplasm] + maltose [cytoplasm]
   Genes: KLMA_60180

19607. symport: H+, maltose [e]<=>[c]
   H+ [cytoplasm] + maltose [cytoplasm] -> H+ [extracellular] + maltose [extracellular]
   Genes: KLMA_60180

19608. symport: H+, maltose [e]<=>[c]
   H+ [extracellular] + maltose [extracellular] -> H+ [cytoplasm] + maltose [cytoplasm]
   Genes: KLMA_70145

19609. symport: H+, maltose [e]<=>[c]
   H+ [cytoplasm] + maltose [cytoplasm] -> H+ [extracellular] + maltose [extracellular]
   Genes: KLMA_70145

19610. symport: H+, maltose [e]<=>[c]
   H+ [extracellular] + maltose [extracellular] -> H+ [cytoplasm] + maltose [cytoplasm]
   Genes: KLMA_80101

19611. symport: H+, maltose [e]<=>[c]
   H+ [cytoplasm] + maltose [cytoplasm] -> H+ [extracellular] + maltose [extracellular]
   Genes: KLMA_80101

19612. symport: H+, maltose [e]<=>[c]
   H+ [extracellular] + maltose [extracellular] -> H+ [cytoplasm] + maltose [cytoplasm]
   Genes: KLMA_10546

19613. symport: H+, maltose [e]<=>[c]
   H+ [cytoplasm] + maltose [cytoplasm] -> H+ [extracellular] + maltose [extracellular]
   Genes: KLMA_10546

19614. symport: H+, maltose [e]<=>[c]
   H+ [extracellular] + maltose [extracellular] -> H+ [cytoplasm] + maltose [cytoplasm]
   Genes: KLMA_10547

19615. symport: H+, maltose [e]<=>[c]
   H+ [cytoplasm] + maltose [cytoplasm] -> H+ [extracellular] + maltose [extracellular]
   Genes: KLMA_10547

19616. symport: H+, maltose [e]<=>[c]
   H+ [extracellular] + maltose [extracellular] -> H+ [cytoplasm] + maltose [cytoplasm]
   Genes: KLMA_50032

19617. symport: H+, maltose [e]<=>[c]
   H+ [cytoplasm] + maltose [cytoplasm] -> H+ [extracellular] + maltose [extracellular]
   Genes: KLMA_50032

19618. symport: H+, maltose [e]<=>[c]
   H+ [extracellular] + maltose [extracellular] -> H+ [cytoplasm] + maltose [cytoplasm]
   Genes: KLMA_80389

19619. symport: H+, maltose [e]<=>[c]
   H+ [cytoplasm] + maltose [cytoplasm] -> H+ [extracellular] + maltose [extracellular]
   Genes: KLMA_80389

19620. symport: H+, maltose [e]<=>[c]
   H+ [extracellular] + maltose [extracellular] -> H+ [cytoplasm] + maltose [cytoplasm]
   Genes: KLMA_70003

19621. symport: H+, maltose [e]<=>[c]
   H+ [cytoplasm] + maltose [cytoplasm] -> H+ [extracellular] + maltose [extracellular]
   Genes: KLMA_70003

19622. symport: H+, maltose [e]<=>[c]
   H+ [extracellular] + maltose [extracellular] -> H+ [cytoplasm] + maltose [cytoplasm]
   Genes: KLMA_80273

19623. symport: H+, maltose [e]<=>[c]
   H+ [cytoplasm] + maltose [cytoplasm] -> H+ [extracellular] + maltose [extracellular]
   Genes: KLMA_80273

19624. symport: H+, maltose [e]<=>[c]
   H+ [extracellular] + maltose [extracellular] -> H+ [cytoplasm] + maltose [cytoplasm]
   Genes: KLMA_50360

19625. symport: H+, maltose [e]<=>[c]
   H+ [cytoplasm] + maltose [cytoplasm] -> H+ [extracellular] + maltose [extracellular]
   Genes: KLMA_50360

19626. symport: H+, maltose [e]<=>[c]
   H+ [extracellular] + maltose [extracellular] -> H+ [cytoplasm] + maltose [cytoplasm]
   Genes: KLMA_50361

19627. symport: H+, maltose [e]<=>[c]
   H+ [cytoplasm] + maltose [cytoplasm] -> H+ [extracellular] + maltose [extracellular]
   Genes: KLMA_50361

19628. symport: H+, myo-inositol [e]<=>[c]
   H+ [extracellular] + myo-inositol [extracellular] -> H+ [cytoplasm] + myo-inositol [cytoplasm]
   Genes: KLMA_50361

19629. symport: H+, myo-inositol [e]<=>[c]
   H+ [cytoplasm] + myo-inositol [cytoplasm] -> H+ [extracellular] + myo-inositol [extracellular]
   Genes: KLMA_50361

19630. symport: H+, myo-inositol [e]<=>[c]
   H+ [extracellular] + myo-inositol [extracellular] -> H+ [cytoplasm] + myo-inositol [cytoplasm]
   Genes: KLMA_50362

19631. symport: H+, myo-inositol [e]<=>[c]
   H+ [cytoplasm] + myo-inositol [cytoplasm] -> H+ [extracellular] + myo-inositol [extracellular]
   Genes: KLMA_50362

19632. symport: H+, myo-inositol [e]<=>[c]
   H+ [extracellular] + myo-inositol [extracellular] -> H+ [cytoplasm] + myo-inositol [cytoplasm]
   Genes: KLMA_20402

19633. symport: H+, myo-inositol [e]<=>[c]
   H+ [cytoplasm] + myo-inositol [cytoplasm] -> H+ [extracellular] + myo-inositol [extracellular]
   Genes: KLMA_20402

19634. symport: H+, myo-inositol [e]<=>[c]
   H+ [extracellular] + myo-inositol [extracellular] -> H+ [cytoplasm] + myo-inositol [cytoplasm]
   Genes: KLMA_20580

19635. symport: H+, myo-inositol [e]<=>[c]
   H+ [cytoplasm] + myo-inositol [cytoplasm] -> H+ [extracellular] + myo-inositol [extracellular]
   Genes: KLMA_20580

19636. symport: H+, myo-inositol [e]<=>[c]
   H+ [extracellular] + myo-inositol [extracellular] -> H+ [cytoplasm] + myo-inositol [cytoplasm]
   Genes: KLMA_70050

19637. symport: H+, myo-inositol [e]<=>[c]
   H+ [cytoplasm] + myo-inositol [cytoplasm] -> H+ [extracellular] + myo-inositol [extracellular]
   Genes: KLMA_70050

19638. symport: H+, myo-inositol [e]<=>[c]
   H+ [extracellular] + myo-inositol [extracellular] -> H+ [cytoplasm] + myo-inositol [cytoplasm]
   Genes: KLMA_20830

19639. symport: H+, myo-inositol [e]<=>[c]
   H+ [cytoplasm] + myo-inositol [cytoplasm] -> H+ [extracellular] + myo-inositol [extracellular]
   Genes: KLMA_20830

19640. symport: H+, myo-inositol [e]<=>[c]
   H+ [extracellular] + myo-inositol [extracellular] -> H+ [cytoplasm] + myo-inositol [cytoplasm]
   Genes: KLMA_30010

19641. symport: H+, myo-inositol [e]<=>[c]
   H+ [cytoplasm] + myo-inositol [cytoplasm] -> H+ [extracellular] + myo-inositol [extracellular]
   Genes: KLMA_30010

19642. symport: H+, myo-inositol [e]<=>[c]
   H+ [extracellular] + myo-inositol [extracellular] -> H+ [cytoplasm] + myo-inositol [cytoplasm]
   Genes: KLMA_30728

19643. symport: H+, myo-inositol [e]<=>[c]
   H+ [cytoplasm] + myo-inositol [cytoplasm] -> H+ [extracellular] + myo-inositol [extracellular]
   Genes: KLMA_30728

19644. symport: H+, myo-inositol [e]<=>[c]
   H+ [extracellular] + myo-inositol [extracellular] -> H+ [cytoplasm] + myo-inositol [cytoplasm]
   Genes: KLMA_80005

19645. symport: H+, myo-inositol [e]<=>[c]
   H+ [cytoplasm] + myo-inositol [cytoplasm] -> H+ [extracellular] + myo-inositol [extracellular]
   Genes: KLMA_80005

19646. symport: H+, myo-inositol [e]<=>[c]
   H+ [extracellular] + myo-inositol [extracellular] -> H+ [cytoplasm] + myo-inositol [cytoplasm]
   Genes: KLMA_20638

19647. symport: H+, myo-inositol [e]<=>[c]
   H+ [cytoplasm] + myo-inositol [cytoplasm] -> H+ [extracellular] + myo-inositol [extracellular]
   Genes: KLMA_20638

19648. symport: H+, myo-inositol [e]<=>[c]
   H+ [extracellular] + myo-inositol [extracellular] -> H+ [cytoplasm] + myo-inositol [cytoplasm]
   Genes: KLMA_60055

19649. symport: H+, myo-inositol [e]<=>[c]
   H+ [cytoplasm] + myo-inositol [cytoplasm] -> H+ [extracellular] + myo-inositol [extracellular]
   Genes: KLMA_60055

19650. symport: H+, myo-inositol [e]<=>[c]
   H+ [extracellular] + myo-inositol [extracellular] -> H+ [cytoplasm] + myo-inositol [cytoplasm]
   Genes: KLMA_50363

19651. symport: H+, myo-inositol [e]<=>[c]
   H+ [cytoplasm] + myo-inositol [cytoplasm] -> H+ [extracellular] + myo-inositol [extracellular]
   Genes: KLMA_50363

19652. symport: H+, myo-inositol [e]<=>[c]
   H+ [extracellular] + myo-inositol [extracellular] -> H+ [cytoplasm] + myo-inositol [cytoplasm]
   Genes: KLMA_50364

19653. symport: H+, myo-inositol [e]<=>[c]
   H+ [cytoplasm] + myo-inositol [cytoplasm] -> H+ [extracellular] + myo-inositol [extracellular]
   Genes: KLMA_50364

19654. symport: H+, myo-inositol [e]<=>[c]
   H+ [extracellular] + myo-inositol [extracellular] -> H+ [cytoplasm] + myo-inositol [cytoplasm]
   Genes: KLMA_60507

19655. symport: H+, myo-inositol [e]<=>[c]
   H+ [cytoplasm] + myo-inositol [cytoplasm] -> H+ [extracellular] + myo-inositol [extracellular]
   Genes: KLMA_60507

19656. symport: H+, myo-inositol [e]<=>[c]
   H+ [extracellular] + myo-inositol [extracellular] -> H+ [cytoplasm] + myo-inositol [cytoplasm]
   Genes: KLMA_30607

19657. symport: H+, myo-inositol [e]<=>[c]
   H+ [cytoplasm] + myo-inositol [cytoplasm] -> H+ [extracellular] + myo-inositol [extracellular]
   Genes: KLMA_30607

19658. symport: H+, myo-inositol [e]<=>[c]
   H+ [extracellular] + myo-inositol [extracellular] -> H+ [cytoplasm] + myo-inositol [cytoplasm]
   Genes: KLMA_60180

19659. symport: H+, myo-inositol [e]<=>[c]
   H+ [cytoplasm] + myo-inositol [cytoplasm] -> H+ [extracellular] + myo-inositol [extracellular]
   Genes: KLMA_60180

19660. symport: H+, myo-inositol [e]<=>[c]
   H+ [extracellular] + myo-inositol [extracellular] -> H+ [cytoplasm] + myo-inositol [cytoplasm]
   Genes: KLMA_70145

19661. symport: H+, myo-inositol [e]<=>[c]
   H+ [cytoplasm] + myo-inositol [cytoplasm] -> H+ [extracellular] + myo-inositol [extracellular]
   Genes: KLMA_70145

19662. symport: H+, myo-inositol [e]<=>[c]
   H+ [extracellular] + myo-inositol [extracellular] -> H+ [cytoplasm] + myo-inositol [cytoplasm]
   Genes: KLMA_80101

19663. symport: H+, myo-inositol [e]<=>[c]
   H+ [cytoplasm] + myo-inositol [cytoplasm] -> H+ [extracellular] + myo-inositol [extracellular]
   Genes: KLMA_80101

19664. symport: H+, myo-inositol [e]<=>[c]
   H+ [extracellular] + myo-inositol [extracellular] -> H+ [cytoplasm] + myo-inositol [cytoplasm]
   Genes: KLMA_10545

19665. symport: H+, myo-inositol [e]<=>[c]
   H+ [cytoplasm] + myo-inositol [cytoplasm] -> H+ [extracellular] + myo-inositol [extracellular]
   Genes: KLMA_10545

19666. symport: H+, myo-inositol [e]<=>[c]
   H+ [extracellular] + myo-inositol [extracellular] -> H+ [cytoplasm] + myo-inositol [cytoplasm]
   Genes: KLMA_10546

19667. symport: H+, myo-inositol [e]<=>[c]
   H+ [cytoplasm] + myo-inositol [cytoplasm] -> H+ [extracellular] + myo-inositol [extracellular]
   Genes: KLMA_10546

19668. symport: H+, myo-inositol [e]<=>[c]
   H+ [extracellular] + myo-inositol [extracellular] -> H+ [cytoplasm] + myo-inositol [cytoplasm]
   Genes: KLMA_10547

19669. symport: H+, myo-inositol [e]<=>[c]
   H+ [cytoplasm] + myo-inositol [cytoplasm] -> H+ [extracellular] + myo-inositol [extracellular]
   Genes: KLMA_10547

19670. symport: H+, myo-inositol [e]<=>[c]
   H+ [extracellular] + myo-inositol [extracellular] -> H+ [cytoplasm] + myo-inositol [cytoplasm]
   Genes: KLMA_50032

19671. symport: H+, myo-inositol [e]<=>[c]
   H+ [cytoplasm] + myo-inositol [cytoplasm] -> H+ [extracellular] + myo-inositol [extracellular]
   Genes: KLMA_50032

19672. symport: H+, myo-inositol [e]<=>[c]
   H+ [extracellular] + myo-inositol [extracellular] -> H+ [cytoplasm] + myo-inositol [cytoplasm]
   Genes: KLMA_80389

19673. symport: H+, myo-inositol [e]<=>[c]
   H+ [cytoplasm] + myo-inositol [cytoplasm] -> H+ [extracellular] + myo-inositol [extracellular]
   Genes: KLMA_80389

19674. symport: H+, myo-inositol [e]<=>[c]
   H+ [extracellular] + myo-inositol [extracellular] -> H+ [cytoplasm] + myo-inositol [cytoplasm]
   Genes: KLMA_70003

19675. symport: H+, myo-inositol [e]<=>[c]
   H+ [cytoplasm] + myo-inositol [cytoplasm] -> H+ [extracellular] + myo-inositol [extracellular]
   Genes: KLMA_70003

19676. symport: H+, myo-inositol [e]<=>[c]
   H+ [extracellular] + myo-inositol [extracellular] -> H+ [cytoplasm] + myo-inositol [cytoplasm]
   Genes: KLMA_80273

19677. symport: H+, myo-inositol [e]<=>[c]
   H+ [cytoplasm] + myo-inositol [cytoplasm] -> H+ [extracellular] + myo-inositol [extracellular]
   Genes: KLMA_80273

19678. symport: H+, myo-inositol [e]<=>[c]
   H+ [extracellular] + myo-inositol [extracellular] -> H+ [cytoplasm] + myo-inositol [cytoplasm]
   Genes: KLMA_50360

19679. symport: H+, myo-inositol [e]<=>[c]
   H+ [cytoplasm] + myo-inositol [cytoplasm] -> H+ [extracellular] + myo-inositol [extracellular]
   Genes: KLMA_50360

19680. diffusion: myo-inositol [e]<=>[c]
   myo-inositol [extracellular] -> myo-inositol [cytoplasm]
   Genes: KLMA_20830

19681. diffusion: myo-inositol [e]<=>[c]
   myo-inositol [cytoplasm] -> myo-inositol [extracellular]
   Genes: KLMA_20830

19682. diffusion: myo-inositol [e]<=>[c]
   myo-inositol [extracellular] -> myo-inositol [cytoplasm]
   Genes: KLMA_30010

19683. diffusion: myo-inositol [e]<=>[c]
   myo-inositol [cytoplasm] -> myo-inositol [extracellular]
   Genes: KLMA_30010

19684. diffusion: myo-inositol [e]<=>[c]
   myo-inositol [extracellular] -> myo-inositol [cytoplasm]
   Genes: KLMA_30728

19685. diffusion: myo-inositol [e]<=>[c]
   myo-inositol [cytoplasm] -> myo-inositol [extracellular]
   Genes: KLMA_30728

19686. diffusion: myo-inositol [e]<=>[c]
   myo-inositol [extracellular] -> myo-inositol [cytoplasm]
   Genes: KLMA_80005

19687. diffusion: myo-inositol [e]<=>[c]
   myo-inositol [cytoplasm] -> myo-inositol [extracellular]
   Genes: KLMA_80005

19688. symport: H+, potassium [e]<=>[c]
   H+ [extracellular] + potassium [extracellular] -> H+ [cytoplasm] + potassium [cytoplasm]
   Genes: KLMA_60036

19689. symport: H+, potassium [e]<=>[c]
   H+ [cytoplasm] + potassium [cytoplasm] -> H+ [extracellular] + potassium [extracellular]
   Genes: KLMA_60036

19690. symport: H+, pyridoxal [e]=>[c]
   H+ [extracellular] + pyridoxal [extracellular] -> H+ [cytoplasm] + pyridoxal [cytoplasm]
   Genes: KLMA_10836

19691. antiport: H+ vs pyridoxal [e]<=>[c]
   H+ [extracellular] + pyridoxal [cytoplasm] -> H+ [cytoplasm] + pyridoxal [extracellular]
   Genes: KLMA_80071

19692. symport: H+, pyridoxal [e]=>[c]
   H+ [extracellular] + pyridoxal [extracellular] -> H+ [cytoplasm] + pyridoxal [cytoplasm]
   Genes: KLMA_70007

19693. antiport: H+ vs pyridoxal [e]<=>[c]
   H+ [extracellular] + pyridoxal [cytoplasm] -> H+ [cytoplasm] + pyridoxal [extracellular]
   Genes: KLMA_40096

19694. symport: H+, pyridoxal [e]=>[c]
   H+ [extracellular] + pyridoxal [extracellular] -> H+ [cytoplasm] + pyridoxal [cytoplasm]
   Genes: KLMA_70186

19695. antiport: H+ vs pyridoxal [e]<=>[c]
   H+ [extracellular] + pyridoxal [cytoplasm] -> H+ [cytoplasm] + pyridoxal [extracellular]
   Genes: KLMA_20544

19696. symport: H+, pyridoxal [e]=>[c]
   H+ [extracellular] + pyridoxal [extracellular] -> H+ [cytoplasm] + pyridoxal [cytoplasm]
   Genes: KLMA_70462

Subsystem: Transport